filtered-Reactions.tbl (DriesClose/Validation-PaRMMoSaHN): dTDP-D-desosamine biosynthesis
Organism: an organism or community that the file does not name
4 reactions and 2 genes.

1. dTDPglucose 4,6-hydro-lyase (rxn01997_c0), EC 4.2.1.46
   dTDPglucose -> H2O + dTDP-4-oxo-6-deoxy-D-glucose  (cytosol)
   Genes: BCPNCO_11915
   KEGG R06513; MetaNetX MNXR104761

2. dTDP-4-acetamido-4,6-dideoxy-D-glucose:2-oxoglutarate aminotransferase (rxn01998_c0), EC 2.6.1.33
   H+ + 2-Oxoglutarate + CoA + dTDP-4-acetamido-4,6-dideoxy-D-glucose <-> L-Glutamate + Acetyl-CoA + dTDP-4-oxo-6-deoxy-D-glucose  (cytosol)
   Genes: BCPNCO_12005
   KEGG R02772; MetaNetX MNXR107717

3. dTDP-4-amino-4,6-dideoxy-D-glucose:2-oxoglutarate aminotransferase (rxn01999_c0), EC 2.6.1.33
   2-Oxoglutarate + dTDP-4-amino-4,6-dideoxy-D-glucose <-> L-Glutamate + dTDP-4-oxo-6-deoxy-D-glucose  (cytosol)
   Genes: BCPNCO_12005
   KEGG R02773; MetaNetX MNXR107718

4. dTDP-4-amino-4,6-dideoxy-D-galactose:2-oxoglutarate aminotransferase (rxn03066_c0), EC 2.6.1.33
   2-Oxoglutarate + dTDP-4-amino-4,6-dideoxy-D-galactose <-> L-Glutamate + dTDP-4-oxo-6-deoxy-D-glucose  (cytosol)
   Genes: BCPNCO_12005
   KEGG R04438; MetaNetX MNXR104758

Genes: BCPNCO_11915, BCPNCO_12005